ecYeastGEM_Std (SysBioChalmers/workshops): Autophagy - yeast
Organism: Saccharomyces cerevisiae S288C
62 reactions and 13 genes.

1. L-aspartate transport
   H+ [vacuole] + L-asparagine [vacuole] -> H+ [cytoplasm] + L-asparagine [cytoplasm]
   Genes: AVT3 [YKL146W] or AVT4 [YNL101W]

2. L-glutamine transport
   H+ [vacuole] + L-glutamine [vacuole] -> H+ [cytoplasm] + L-glutamine [cytoplasm]
   Genes: AVT3 [YKL146W] or AVT4 [YNL101W]

3. 4PP-IP5 pyrophosphorylation to 4,5-PP2-IP4 (No1)
   4-diphospho-1D-myo-inositol pentakisphosphate + ATP + 2 H+ + 0.0092593 prot_Q12494 -> 4,5-bis(diphospho)-1D-myo-inositol tetrakisphosphate + ADP + H2O  (cytoplasm)
   Genes: KCS1 [YDR017C]

4. 5-diphosphoinositol-1,2,3,4,6-pentakisphosphate synthase (No1)
   ATP + H+ + myo-inositol hexakisphosphate + 0.0092593 prot_Q12494 -> 5-diphospho-1D-myo-inositol pentakisphosphate + ADP  (cytoplasm)
   Genes: KCS1 [YDR017C]

5. 6PP-IP5 pyrophosphorylation to 5,6-PP2-IP4 (No1)
   6-diphospho-1D-myo-inositol pentakisphosphate + ATP + 2 H+ + 0.0092593 prot_Q12494 -> 5,6-bis(diphospho)-1D-myo-inositol tetrakisphosphate + ADP + H2O  (cytoplasm)
   Genes: KCS1 [YDR017C]

6. diphosphoinositol-1,3,4,6-tetrakisphosphate synthase (No1)
   ATP + 5 H+ + myo-inositol 1,3,4,5,6-pentakisphosphate + 2 phosphate + 0.0092593 prot_Q12494 -> 5,6-bis(diphospho)-1D-myo-inositol tetrakisphosphate + ADP + 2 H2O  (cytoplasm)
   Genes: KCS1 [YDR017C]

7. inositol-1,4,5-triphosphate 6-kinase, nucleus (No1)
   1D-myo-inositol 1,4,5-trisphosphate [nucleus] + ATP [nucleus] + H+ [nucleus] + 2.3125e-05 prot_P07250 [cytoplasm] -> 1D-myo-inositol 1,4,5,6-tetrakisphosphate [nucleus] + ADP [nucleus]
   Genes: ARG82 [YDR173C]

8. inositol-1,4,5,6- tetrakisphosphate 3-kinase, nucleus (No1)
   1D-myo-inositol 1,4,5,6-tetrakisphosphate [nucleus] + ATP [nucleus] + H+ [nucleus] + 2.3125e-05 prot_P07250 [cytoplasm] -> ADP [nucleus] + myo-inositol 1,3,4,5,6-pentakisphosphate [nucleus]
   Genes: ARG82 [YDR173C]

9. inositol-1,4,5-trisphosphate 3-kinase, nucleus (No1)
   1D-myo-inositol 1,4,5-trisphosphate [nucleus] + ATP [nucleus] + H+ [nucleus] + 2.3125e-05 prot_P07250 [cytoplasm] -> 1D-myo-inositol 1,3,4,5-tetrakisphosphate [nucleus] + ADP [nucleus]
   Genes: ARG82 [YDR173C]

10. inositol-1,3,4,5-triphosphate 6-kinase, nucleus (No1)
   1D-myo-inositol 1,3,4,5-tetrakisphosphate [nucleus] + ATP [nucleus] + H+ [nucleus] + 2.3125e-05 prot_P07250 [cytoplasm] -> ADP [nucleus] + myo-inositol 1,3,4,5,6-pentakisphosphate [nucleus]
   Genes: ARG82 [YDR173C]

11. serine palmitotransferase (arm)
   L-serine + palmitoyl-CoA -> pmet_r_0993  (endoplasmic reticulum)
   Genes: (TSC3 [YBR058C-A] and LCB2 [YDR062W] and LCB1 [YMR296C]) or (LCB2 [YDR062W] and LCB1 [YMR296C])

12. serine palmitotransferase (No1)
   pmet_r_0993 [endoplasmic reticulum] + 0.00018038 prot_P25045 [cytoplasm] + 0.00018038 prot_P40970 [cytoplasm] + 0.00018038 prot_Q3E790 [cytoplasm] -> 3-ketosphinganine [endoplasmic reticulum] + CO2 [endoplasmic reticulum] + CoA [endoplasmic reticulum]
   Genes: TSC3 [YBR058C-A] and LCB2 [YDR062W] and LCB1 [YMR296C]

13. serine palmitotransferase (No2)
   pmet_r_0993 [endoplasmic reticulum] + 0.00018038 prot_P25045 [cytoplasm] + 0.00018038 prot_P40970 [cytoplasm] -> 3-ketosphinganine [endoplasmic reticulum] + CO2 [endoplasmic reticulum] + CoA [endoplasmic reticulum]
   Genes: LCB2 [YDR062W] and LCB1 [YMR296C]

14. phosphatidylinositol 3-kinase (1-16:0, 2-16:1), vacuolar membrane (No1)
   1-phosphatidyl-1D-myo-inositol (1-16:0, 2-16:1) [vacuolar membrane] + ATP [vacuolar membrane] + 1.7361 prot_P22219 [cytoplasm] + 1.7361 prot_P22543 [cytoplasm] -> H+ [vacuolar membrane] + ADP [vacuolar membrane] + 1-phosphatidyl-1D-myo-inositol 3-phosphate (1-16:0, 2-16:1) [vacuolar membrane]
   Genes: VPS15 [YBR097W] and VPS34 [YLR240W]

15. phosphatidylinositol 3-kinase (1-16:1, 2-16:1), vacuolar membrane (No1)
   ATP [vacuolar membrane] + 1-phosphatidyl-1D-myo-inositol (1-16:1, 2-16:1) [vacuolar membrane] + 1.7361 prot_P22219 [cytoplasm] + 1.7361 prot_P22543 [cytoplasm] -> H+ [vacuolar membrane] + ADP [vacuolar membrane] + 1-phosphatidyl-1D-myo-inositol 3-phosphate (1-16:1, 2-16:1) [vacuolar membrane]
   Genes: VPS15 [YBR097W] and VPS34 [YLR240W]

16. phosphatidylinositol 3-kinase (1-18:0, 2-16:1), vacuolar membrane (No1)
   ATP [vacuolar membrane] + 1-phosphatidyl-1D-myo-inositol (1-18:0, 2-16:1) [vacuolar membrane] + 1.7361 prot_P22219 [cytoplasm] + 1.7361 prot_P22543 [cytoplasm] -> H+ [vacuolar membrane] + ADP [vacuolar membrane] + 1-phosphatidyl-1D-myo-inositol 3-phosphate (1-18:0, 2-16:1) [vacuolar membrane]
   Genes: VPS15 [YBR097W] and VPS34 [YLR240W]

17. phosphatidylinositol 3-kinase (1-18:1, 2-16:1), vacuolar membrane (No1)
   ATP [vacuolar membrane] + 1-phosphatidyl-1D-myo-inositol (1-18:1, 2-16:1) [vacuolar membrane] + 1.7361 prot_P22219 [cytoplasm] + 1.7361 prot_P22543 [cytoplasm] -> H+ [vacuolar membrane] + ADP [vacuolar membrane] + 1-phosphatidyl-1D-myo-inositol 3-phosphate (1-18:1, 2-16:1) [vacuolar membrane]
   Genes: VPS15 [YBR097W] and VPS34 [YLR240W]

18. phosphatidylinositol 3-kinase (1-16:0, 2-18:1), vacuolar membrane (No1)
   ATP [vacuolar membrane] + 1-phosphatidyl-1D-myo-inositol (1-16:0, 2-18:1) [vacuolar membrane] + 1.7361 prot_P22219 [cytoplasm] + 1.7361 prot_P22543 [cytoplasm] -> H+ [vacuolar membrane] + ADP [vacuolar membrane] + 1-phosphatidyl-1D-myo-inositol 3-phosphate (1-16:0, 2-18:1) [vacuolar membrane]
   Genes: VPS15 [YBR097W] and VPS34 [YLR240W]

19. phosphatidylinositol 3-kinase (1-16:1, 2-18:1), vacuolar membrane (No1)
   ATP [vacuolar membrane] + 1-phosphatidyl-1D-myo-inositol (1-16:1, 2-18:1) [vacuolar membrane] + 1.7361 prot_P22219 [cytoplasm] + 1.7361 prot_P22543 [cytoplasm] -> H+ [vacuolar membrane] + ADP [vacuolar membrane] + 1-phosphatidyl-1D-myo-inositol 3-phosphate (1-16:1, 2-18:1) [vacuolar membrane]
   Genes: VPS15 [YBR097W] and VPS34 [YLR240W]

20. phosphatidylinositol 3-kinase (1-18:0, 2-18:1), vacuolar membrane (No1)
   ATP [vacuolar membrane] + 1-phosphatidyl-1D-myo-inositol (1-18:0, 2-18:1) [vacuolar membrane] + 1.7361 prot_P22219 [cytoplasm] + 1.7361 prot_P22543 [cytoplasm] -> H+ [vacuolar membrane] + ADP [vacuolar membrane] + 1-phosphatidyl-1D-myo-inositol 3-phosphate (1-18:0, 2-18:1) [vacuolar membrane]
   Genes: VPS15 [YBR097W] and VPS34 [YLR240W]

21. phosphatidylinositol 3-kinase (1-18:1, 2-18:1), vacuolar membrane (No1)
   ATP [vacuolar membrane] + 1-phosphatidyl-1D-myo-inositol (1-18:1, 2-18:1) [vacuolar membrane] + 1.7361 prot_P22219 [cytoplasm] + 1.7361 prot_P22543 [cytoplasm] -> H+ [vacuolar membrane] + ADP [vacuolar membrane] + 1-phosphatidyl-1D-myo-inositol 3-phosphate (1-18:1, 2-18:1) [vacuolar membrane]
   Genes: VPS15 [YBR097W] and VPS34 [YLR240W]

22. PI 3-P phosphatase (1-16:0, 2-16:1), cytoplasm (arm)
   H2O + 1-phosphatidyl-1D-myo-inositol 3-phosphate (1-16:0, 2-16:1) -> pmet_r_3120  (cytoplasm)
   Genes: YMR1 [YJR110W] or INP52 [YNL106C] or INP53 [YOR109W]

23. PI 3-P phosphatase (1-16:0, 2-16:1), cytoplasm (No1)
   pmet_r_3120 + 3.3347e-07 prot_P47147 -> phosphate + 1-phosphatidyl-1D-myo-inositol (1-16:0, 2-16:1)  (cytoplasm)
   Genes: YMR1 [YJR110W]

24. PI 3-P phosphatase (1-16:0, 2-16:1), cytoplasm (No2)
   2.5253e-05 prot_P50942 + pmet_r_3120 -> phosphate + 1-phosphatidyl-1D-myo-inositol (1-16:0, 2-16:1)  (cytoplasm)
   Genes: INP52 [YNL106C]

25. PI 3-P phosphatase (1-16:0, 2-16:1), cytoplasm (No3)
   2.5253e-05 prot_Q12271 + pmet_r_3120 -> phosphate + 1-phosphatidyl-1D-myo-inositol (1-16:0, 2-16:1)  (cytoplasm)
   Genes: INP53 [YOR109W]

26. PI 3-P phosphatase (1-16:1, 2-16:1), cytoplasm (arm)
   H2O + 1-phosphatidyl-1D-myo-inositol 3-phosphate (1-16:1, 2-16:1) -> pmet_r_3121  (cytoplasm)
   Genes: YMR1 [YJR110W] or INP52 [YNL106C] or INP53 [YOR109W]

27. PI 3-P phosphatase (1-16:1, 2-16:1), cytoplasm (No1)
   3.3347e-07 prot_P47147 + pmet_r_3121 -> phosphate + 1-phosphatidyl-1D-myo-inositol (1-16:1, 2-16:1)  (cytoplasm)
   Genes: YMR1 [YJR110W]

28. PI 3-P phosphatase (1-16:1, 2-16:1), cytoplasm (No2)
   2.5253e-05 prot_P50942 + pmet_r_3121 -> phosphate + 1-phosphatidyl-1D-myo-inositol (1-16:1, 2-16:1)  (cytoplasm)
   Genes: INP52 [YNL106C]

29. PI 3-P phosphatase (1-16:1, 2-16:1), cytoplasm (No3)
   2.5253e-05 prot_Q12271 + pmet_r_3121 -> phosphate + 1-phosphatidyl-1D-myo-inositol (1-16:1, 2-16:1)  (cytoplasm)
   Genes: INP53 [YOR109W]

30. PI 3-P phosphatase (1-18:0, 2-16:1), cytoplasm (arm)
   H2O + 1-phosphatidyl-1D-myo-inositol 3-phosphate (1-18:0, 2-16:1) -> pmet_r_3122  (cytoplasm)
   Genes: YMR1 [YJR110W] or INP52 [YNL106C] or INP53 [YOR109W]

31. PI 3-P phosphatase (1-18:0, 2-16:1), cytoplasm (No1)
   3.3347e-07 prot_P47147 + pmet_r_3122 -> phosphate + 1-phosphatidyl-1D-myo-inositol (1-18:0, 2-16:1)  (cytoplasm)
   Genes: YMR1 [YJR110W]

32. PI 3-P phosphatase (1-18:0, 2-16:1), cytoplasm (No2)
   2.5253e-05 prot_P50942 + pmet_r_3122 -> phosphate + 1-phosphatidyl-1D-myo-inositol (1-18:0, 2-16:1)  (cytoplasm)
   Genes: INP52 [YNL106C]

33. PI 3-P phosphatase (1-18:0, 2-16:1), cytoplasm (No3)
   2.5253e-05 prot_Q12271 + pmet_r_3122 -> phosphate + 1-phosphatidyl-1D-myo-inositol (1-18:0, 2-16:1)  (cytoplasm)
   Genes: INP53 [YOR109W]

34. PI 3-P phosphatase (1-18:1, 2-16:1), cytoplasm (arm)
   H2O + 1-phosphatidyl-1D-myo-inositol 3-phosphate (1-18:1, 2-16:1) -> pmet_r_3123  (cytoplasm)
   Genes: YMR1 [YJR110W] or INP52 [YNL106C] or INP53 [YOR109W]

35. PI 3-P phosphatase (1-18:1, 2-16:1), cytoplasm (No1)
   3.3347e-07 prot_P47147 + pmet_r_3123 -> phosphate + 1-phosphatidyl-1D-myo-inositol (1-18:1, 2-16:1)  (cytoplasm)
   Genes: YMR1 [YJR110W]

36. PI 3-P phosphatase (1-18:1, 2-16:1), cytoplasm (No2)
   2.5253e-05 prot_P50942 + pmet_r_3123 -> phosphate + 1-phosphatidyl-1D-myo-inositol (1-18:1, 2-16:1)  (cytoplasm)
   Genes: INP52 [YNL106C]

37. PI 3-P phosphatase (1-18:1, 2-16:1), cytoplasm (No3)
   2.5253e-05 prot_Q12271 + pmet_r_3123 -> phosphate + 1-phosphatidyl-1D-myo-inositol (1-18:1, 2-16:1)  (cytoplasm)
   Genes: INP53 [YOR109W]

38. PI 3-P phosphatase (1-16:0, 2-18:1), cytoplasm (arm)
   H2O + 1-phosphatidyl-1D-myo-inositol 3-phosphate (1-16:0, 2-18:1) -> pmet_r_3124  (cytoplasm)
   Genes: YMR1 [YJR110W] or INP52 [YNL106C] or INP53 [YOR109W]

39. PI 3-P phosphatase (1-16:0, 2-18:1), cytoplasm (No1)
   3.3347e-07 prot_P47147 + pmet_r_3124 -> phosphate + 1-phosphatidyl-1D-myo-inositol (1-16:0, 2-18:1)  (cytoplasm)
   Genes: YMR1 [YJR110W]

40. PI 3-P phosphatase (1-16:0, 2-18:1), cytoplasm (No2)
   2.5253e-05 prot_P50942 + pmet_r_3124 -> phosphate + 1-phosphatidyl-1D-myo-inositol (1-16:0, 2-18:1)  (cytoplasm)
   Genes: INP52 [YNL106C]

41. PI 3-P phosphatase (1-16:0, 2-18:1), cytoplasm (No3)
   2.5253e-05 prot_Q12271 + pmet_r_3124 -> phosphate + 1-phosphatidyl-1D-myo-inositol (1-16:0, 2-18:1)  (cytoplasm)
   Genes: INP53 [YOR109W]

42. PI 3-P phosphatase (1-16:1, 2-18:1), cytoplasm (arm)
   H2O + 1-phosphatidyl-1D-myo-inositol 3-phosphate (1-16:1, 2-18:1) -> pmet_r_3125  (cytoplasm)
   Genes: YMR1 [YJR110W] or INP52 [YNL106C] or INP53 [YOR109W]

43. PI 3-P phosphatase (1-16:1, 2-18:1), cytoplasm (No1)
   3.3347e-07 prot_P47147 + pmet_r_3125 -> phosphate + 1-phosphatidyl-1D-myo-inositol (1-16:1, 2-18:1)  (cytoplasm)
   Genes: YMR1 [YJR110W]

44. PI 3-P phosphatase (1-16:1, 2-18:1), cytoplasm (No2)
   2.5253e-05 prot_P50942 + pmet_r_3125 -> phosphate + 1-phosphatidyl-1D-myo-inositol (1-16:1, 2-18:1)  (cytoplasm)
   Genes: INP52 [YNL106C]

45. PI 3-P phosphatase (1-16:1, 2-18:1), cytoplasm (No3)
   2.5253e-05 prot_Q12271 + pmet_r_3125 -> phosphate + 1-phosphatidyl-1D-myo-inositol (1-16:1, 2-18:1)  (cytoplasm)
   Genes: INP53 [YOR109W]

46. PI 3-P phosphatase (1-18:0, 2-18:1), cytoplasm (arm)
   H2O + 1-phosphatidyl-1D-myo-inositol 3-phosphate (1-18:0, 2-18:1) -> pmet_r_3126  (cytoplasm)
   Genes: YMR1 [YJR110W] or INP52 [YNL106C] or INP53 [YOR109W]

47. PI 3-P phosphatase (1-18:0, 2-18:1), cytoplasm (No1)
   3.3347e-07 prot_P47147 + pmet_r_3126 -> phosphate + 1-phosphatidyl-1D-myo-inositol (1-18:0, 2-18:1)  (cytoplasm)
   Genes: YMR1 [YJR110W]

48. PI 3-P phosphatase (1-18:0, 2-18:1), cytoplasm (No2)
   2.5253e-05 prot_P50942 + pmet_r_3126 -> phosphate + 1-phosphatidyl-1D-myo-inositol (1-18:0, 2-18:1)  (cytoplasm)
   Genes: INP52 [YNL106C]

49. PI 3-P phosphatase (1-18:0, 2-18:1), cytoplasm (No3)
   2.5253e-05 prot_Q12271 + pmet_r_3126 -> phosphate + 1-phosphatidyl-1D-myo-inositol (1-18:0, 2-18:1)  (cytoplasm)
   Genes: INP53 [YOR109W]

50. PI 3-P phosphatase (1-18:1, 2-18:1), cytoplasm (arm)
   H2O + 1-phosphatidyl-1D-myo-inositol 3-phosphate (1-18:1, 2-18:1) -> pmet_r_3127  (cytoplasm)
   Genes: YMR1 [YJR110W] or INP52 [YNL106C] or INP53 [YOR109W]

51. PI 3-P phosphatase (1-18:1, 2-18:1), cytoplasm (No1)
   3.3347e-07 prot_P47147 + pmet_r_3127 -> phosphate + 1-phosphatidyl-1D-myo-inositol (1-18:1, 2-18:1)  (cytoplasm)
   Genes: YMR1 [YJR110W]

52. PI 3-P phosphatase (1-18:1, 2-18:1), cytoplasm (No2)
   2.5253e-05 prot_P50942 + pmet_r_3127 -> phosphate + 1-phosphatidyl-1D-myo-inositol (1-18:1, 2-18:1)  (cytoplasm)
   Genes: INP52 [YNL106C]

53. PI 3-P phosphatase (1-18:1, 2-18:1), cytoplasm (No3)
   2.5253e-05 prot_Q12271 + pmet_r_3127 -> phosphate + 1-phosphatidyl-1D-myo-inositol (1-18:1, 2-18:1)  (cytoplasm)
   Genes: INP53 [YOR109W]

54. L-isoleucine transport
   L-isoleucine [vacuole] -> L-isoleucine [cytoplasm]
   Genes: ATG22 [YCL038C]

55. L-isoleucine transport (reversible)
   L-isoleucine [cytoplasm] -> L-isoleucine [vacuole]
   Genes: ATG22 [YCL038C]

56. L-isoleucine transport
   H+ [vacuole] + L-isoleucine [vacuole] -> H+ [cytoplasm] + L-isoleucine [cytoplasm]
   Genes: AVT3 [YKL146W] or AVT4 [YNL101W]

57. L-leucine transport, vacuoluar
   L-leucine [vacuole] -> L-leucine [cytoplasm]
   Genes: ATG22 [YCL038C]

58. L-leucine transport, vacuoluar (reversible)
   L-leucine [cytoplasm] -> L-leucine [vacuole]
   Genes: ATG22 [YCL038C]

59. L-leucine transport, vacuoluar
   H+ [vacuole] + L-leucine [vacuole] -> H+ [cytoplasm] + L-leucine [cytoplasm]
   Genes: AVT3 [YKL146W] or AVT4 [YNL101W]

60. L-tyrosine transport
   L-tyrosine [vacuole] -> L-tyrosine [cytoplasm]
   Genes: ATG22 [YCL038C]

61. L-tyrosine transport (reversible)
   L-tyrosine [cytoplasm] -> L-tyrosine [vacuole]
   Genes: ATG22 [YCL038C]

62. L-tyrosine transport
   H+ [vacuole] + L-tyrosine [vacuole] -> H+ [cytoplasm] + L-tyrosine [cytoplasm]
   Genes: AVT3 [YKL146W] or AVT4 [YNL101W]

Genes: AVT3, AVT4, ATG22, KCS1, ARG82, TSC3, LCB2, LCB1, VPS15, VPS34, YMR1, INP52, INP53